One subsystem of AGORA2 Pseudomonas mendocina NBRC 14162, a genome-scale metabolic model of Pseudomonas mendocina NBRC 14162, version 2.01: 52 reactions and 38 genes.
Reactions are grouped by the subsystem they have in other AGORA2 strains.

1. Adenylate Kinase, EC 2.7.4.3
   AMP + ATP ⇌ 2 ADP  (cytoplasm)
   Genes: PME1_RS15070

2. adenylate kinase (Inorganic triphosphate), EC 2.7.4.3
   AMP + triphosphate(5-) ⇌ ADP + Diphosphate  (cytoplasm)
   Genes: PME1_RS15070

3. Adenylate Cyclase, EC 4.6.1.1
   ATP → 3,5-cyclic AMP(1-) + Diphosphate  (cytoplasm)
   Genes: PME1_RS12660 or PME1_RS02615 or PME1_RS03015 or PME1_RS22515 or PME1_RS02615 or PME1_RS12660 or PME1_RS22515 or PME1_RS03015

4. ADPribose Diphosphatase, EC 3.6.1.13
   ADPribose + Water → AMP + 2 proton + alpha-D-Ribose 5-phosphate  (cytoplasm)
   Genes: PME1_RS04370

5. Adenylosuccinate Synthase, EC 6.3.4.4
   L-aspartate + GTP + IMP → N6-(1,2-Dicarboxyethyl)-AMP + GDP + 2 proton + hydrogenphosphate  (cytoplasm)
   Genes: PME1_RS04535

6. AMP nucleosidase, EC 3.2.2.4
   AMP + Water → Adenine + alpha-D-Ribose 5-phosphate  (cytoplasm)
   Genes: PME1_RS20445

7. Purine-Nucleoside Phosphorylase (Adenosine), EC 2.4.2.1
   Adenosine + hydrogenphosphate ⇌ Adenine + alpha-D-Ribose 1-phosphate  (cytoplasm)
   Genes: PME1_RS18340

8. Purine-Nucleoside Phosphorylase (Xanthosine), EC 2.4.2.-, 2.4.2.1
   hydrogenphosphate + xanthosine ⇌ alpha-D-Ribose 1-phosphate + Xanthine  (cytoplasm)
   Genes: PME1_RS18340

9. Ap4A hydrolase, EC 3.6.1.41
   P(1),P(4)-bis(5-adenosyl) tetraphosphate(4-) + Water → 2 ADP + 2 proton  (cytoplasm)
   Genes: PME1_RS17035

10. 3, 5-Bisphosphate Nucleotidase, EC 3.1.3.7, 3.1.3.97
   Water + adenosine 3,5-bismonophosphate(4-) → AMP + hydrogenphosphate  (cytoplasm)
   Genes: PME1_RS03230

11. Cytidylate Kinase (CMP), EC 2.7.4.14, 2.7.4.25
   ATP + CMP ⇌ ADP + CDP  (cytoplasm)
   Genes: PME1_RS10670

12. Nucleoside-Diphosphate Kinase (ATP:CDP), EC 2.7.4.6
   ATP + CDP ⇌ ADP + CTP  (cytoplasm)
   Genes: PME1_RS14665

13. dCTP deaminase, EC 3.5.4.13
   CTP + Water + proton → Ammonium + UTP  (cytoplasm)
   Genes: PME1_RS08210

14. CTP Synthase (NH3), EC 6.3.4.2
   ATP + Ammonium + UTP → ADP + CTP + 2 proton + hydrogenphosphate  (cytoplasm)
   Genes: PME1_RS23425 or PME1_RS21930

15. ribonucleoside-triphosphate reductase (CTP), EC 1.17.4.2
   CTP + Reduced thioredoxin → dCTP + Water + Oxidized thioredoxin  (cytoplasm)
   Genes: PME1_RS13180

16. dCTP deaminase, EC 3.5.4.13
   dCTP + Water + proton → dUTP + Ammonium  (cytoplasm)
   Genes: PME1_RS08210

17. Nucleoside-Diphosphate Kinase (ATP:dUDP), EC 2.7.4.6
   ATP + dUDP ⇌ ADP + dUTP  (cytoplasm)
   Genes: PME1_RS14665

18. Nucleoside-Diphosphate Kinase (ATP:dCDP), EC 2.7.4.6
   ATP + dCDP ⇌ ADP + dCTP  (cytoplasm)
   Genes: PME1_RS14665

19. Nucleoside-Diphosphate Kinase (ATP:UDP), EC 2.7.4.6
   ATP + UDP ⇌ ADP + UTP  (cytoplasm)
   Genes: PME1_RS14665

20. ribonucleoside-triphosphate reductase (UTP), EC 1.17.4.2
   Reduced thioredoxin + UTP → dUTP + Water + Oxidized thioredoxin  (cytoplasm)
   Genes: PME1_RS13180

21. Ribonucleoside-Diphosphate Reductase (CDP), EC 1.17.4.1
   CDP + Reduced thioredoxin → dCDP + Water + Oxidized thioredoxin  (cytoplasm)
   Genes: PME1_RS16355 or PME1_RS16360

22. Cytidylate Kinase (dCMP), EC 2.7.4.13, 2.7.4.14, 2.7.4.25
   ATP + dCMP ⇌ ADP + dCDP  (cytoplasm)
   Genes: PME1_RS10670

23. Deoxyguanylate Kinase (dGMP:ATP), EC 2.7.4.12, 2.7.4.13, 2.7.4.8
   ATP + dGMP ⇌ ADP + dGDP  (cytoplasm)
   Genes: PME1_RS19105 or PME1_RS09805

24. Nucleoside-Diphosphate Kinase (ATP:dGDP), EC 2.7.4.6
   ATP + dGDP ⇌ ADP + dGTP  (cytoplasm)
   Genes: PME1_RS14665

25. Deoxyuridine Phosphorylase, EC 2.4.2.1, 2.4.2.2, 2.4.2.3, 2.4.2.4
   Deoxyuridine + hydrogenphosphate ⇌ 2-Deoxy-D-ribose 1-phosphate + uracil  (cytoplasm)
   Genes: PME1_RS18340

26. Guanylate Kinase (GMP:ATP), EC 2.7.4.8
   ATP + GMP ⇌ ADP + GDP  (cytoplasm)
   Genes: PME1_RS09805 or PME1_RS19105

27. hypoxanthine dehydrogenase, EC 1.17.1.4
   Water + Hypoxanthine + Nicotinamide adenine dinucleotide → proton + Nicotinamide adenine dinucleotide - reduced + Xanthine  (cytoplasm)
   Genes: PME1_RS10505 or PME1_RS10510 or PME1_RS10510

28. IMP Dehydrogenase, EC 1.1.1.205
   Water + IMP + Nicotinamide adenine dinucleotide → proton + Nicotinamide adenine dinucleotide - reduced + Xanthosine 5-phosphate  (cytoplasm)
   Genes: PME1_RS17670 or PME1_RS14765 or PME1_RS15320

29. 5-Nucleotidase (XMP), EC 3.1.3.5
   Water + Xanthosine 5-phosphate → hydrogenphosphate + xanthosine  (cytoplasm)
   Genes: PME1_RS06400 or PME1_RS12060

30. Nucleoside-Diphosphate Kinase (ATP:GDP), EC 2.7.4.6
   ATP + GDP ⇌ ADP + GTP  (cytoplasm)
   Genes: PME1_RS14665

31. 5-Nucleotidase (dAMP), EC 3.1.3.5, 3.1.3.89
   dAMP(2-) + Water → 2-deoxyadenosine + hydrogenphosphate  (cytoplasm)
   Genes: PME1_RS12060 or PME1_RS06400

32. Deoxyadenosine Deaminase, EC 3.5.4.4
   2-deoxyadenosine + Water + proton → Deoxyinosine + Ammonium  (cytoplasm)
   Genes: PME1_RS20690

33. 5-Nucleotidase (AMP), EC 3.1.3.5
   AMP + Water → Adenosine + hydrogenphosphate  (cytoplasm)
   Genes: PME1_RS06400 or PME1_RS12060

34. 5-Nucleotidase (dGMP), EC 3.1.3.5, 3.1.3.89
   dGMP + Water → Deoxyguanosine + hydrogenphosphate  (cytoplasm)
   Genes: PME1_RS06400 or PME1_RS12060

35. 5-Nucleotidase (GMP), EC 3.1.3.5
   GMP + Water → Guanosine + hydrogenphosphate  (cytoplasm)
   Genes: PME1_RS06400 or PME1_RS12060

36. guanosine-3,5-bis(diphosphate) 3-diphosphatase, EC 3.1.7.2
   Water + Guanosine 3,5-bis(diphosphate) → GDP + Diphosphate  (cytoplasm)
   Genes: PME1_RS22055 or PME1_RS19115

37. Ribonucleoside-Diphosphate Reductase (ADP), EC 1.17.4.1
   ADP + Reduced thioredoxin → dADP + Water + Oxidized thioredoxin  (cytoplasm)
   Genes: PME1_RS16355 or PME1_RS16360

38. guanylate kinase (GMPdATP), EC 2.7.4.8
   dATP + GMP ⇌ dADP + GDP  (cytoplasm)
   Genes: PME1_RS19105 or PME1_RS09805

39. Nucleoside-Diphosphate Kinase (ATP:dADP), EC 2.7.4.6
   ATP + dADP ⇌ ADP + dATP  (cytoplasm)
   Genes: PME1_RS14665

40. ATP:AMP Phosphotransferase Ec:2.7.4.11
   ATP + dAMP(2-) ⇌ ADP + dADP  (cytoplasm)
   Genes: PME1_RS15070

41. Ribonucleoside-Diphosphate Reductase (GDP), EC 1.17.4.1
   GDP + Reduced thioredoxin → dGDP + Water + Oxidized thioredoxin  (cytoplasm)
   Genes: PME1_RS16355 or PME1_RS16360

42. Ribonucleoside-Diphosphate Reductase (UDP), EC 1.17.4.1
   Reduced thioredoxin + UDP → dUDP + Water + Oxidized thioredoxin  (cytoplasm)
   Genes: PME1_RS16355 or PME1_RS16360

43. ribonucleoside-triphosphate reductase (ATP), EC 1.17.4.2
   ATP + Reduced thioredoxin → dATP + Water + Oxidized thioredoxin  (cytoplasm)
   Genes: PME1_RS13180

44. ribonucleoside-triphosphate reductase (GTP), EC 1.17.4.2
   GTP + Reduced thioredoxin → dGTP + Water + Oxidized thioredoxin  (cytoplasm)
   Genes: PME1_RS13180

45. Sulfate Adenylyltransferase, EC 2.7.7.4
   ATP + proton + sulfate → 5-adenylyl sulfate(2-) + Diphosphate  (cytoplasm)
   Genes: PME1_RS05845 or PME1_RS05850

46. Adenylyl-Sulfate Kinase, EC 2.7.1.25
   5-adenylyl sulfate(2-) + ATP → ADP + proton + Phosphoadenosine phosphosulfate  (cytoplasm)
   Genes: PME1_RS10730 or PME1_RS05850 or PME1_RS00115 or PME1_RS10050

47. Thymidylate Synthase, EC 2.1.1.45
   dUMP + 5,10-Methylenetetrahydrofolate → 7,8-Dihydrofolate + dTMP  (cytoplasm)
   Genes: PME1_RS18235

48. DTMP Kinase, EC 2.7.4.12, 2.7.4.13, 2.7.4.9
   ATP + dTMP → ADP + dTDP  (cytoplasm)
   Genes: PME1_RS09340

49. Nucleoside-Diphosphate Kinase (ATP:dTDP), EC 2.7.4.6
   ATP + dTDP ⇌ ADP + dTTP  (cytoplasm)
   Genes: PME1_RS14665

50. UMP Kinase, EC 2.7.4.14, 2.7.4.22, 2.7.4.4
   ATP + UMP ⇌ ADP + UDP  (cytoplasm)

51. ITPcytidine 5-phosphotransferase, EC 2.7.4.14
   Cytidine + ITP(3-) → CMP + proton + IDP(3-)  (cytoplasm)
   Genes: PME1_RS10670

52. Nucleoside-Diphosphate Kinase (ATP:IDP), EC 2.7.4.6
   ATP + IDP(3-) ⇌ ADP + ITP(3-)  (cytoplasm)
   Genes: PME1_RS14665

Genes: PME1_RS15070, PME1_RS12660, PME1_RS02615, PME1_RS03015, PME1_RS22515, PME1_RS04370, PME1_RS10730, PME1_RS05850, PME1_RS00115, PME1_RS10050, PME1_RS04535, PME1_RS20445, PME1_RS17035, PME1_RS03230, PME1_RS23425, PME1_RS21930, PME1_RS10670, PME1_RS20690, PME1_RS08210, PME1_RS19105, PME1_RS09805, PME1_RS09340, PME1_RS18340, PME1_RS10505, PME1_RS10510, PME1_RS17670, PME1_RS14765, PME1_RS15320, PME1_RS14665, PME1_RS06400, PME1_RS12060, PME1_RS22055, PME1_RS19115, PME1_RS16355, PME1_RS16360, PME1_RS13180, PME1_RS05845, PME1_RS18235

Subsystem: Nucleotide interconversion